Achromobacter xylosoxidans GCA_900009125.1 (cristalzucsd/Achromobacter_xylosoxidans): Histidine metabolism
Organism: Achromobacter xylosoxidans
14 reactions and 18 genes.
The model file names no subsystems; reactions are grouped by the subsystem or pathway that their identifiers have in BiGG, VMH, KEGG or MetaCyc, so a group may be only a fragment of its pathway.

- Alpha-D-Ribose 5-phosphate + ATP ⇌ H+ + 5-Phospho-alpha-D-ribose 1-diphosphate + AMP in the cytoplasm. Phosphoribosylpyrophosphate synthetase (EC 2.7.6.1), encoded by G_CUR73416__46__1 [CUR73416.1]. MetaNetX MNXR103215.
- ATP + 5-Phospho-alpha-D-ribose 1-diphosphate → 1-(5-Phosphoribosyl)-ATP + Diphosphate in the cytoplasm. ATP phosphoribosyltransferase (EC 2.4.2.17), encoded by G_CUR72413__46__1 [CUR72413.1] and G_CUR74416__46__1 [CUR74416.1]. Rhea 18476, 18475; KEGG R01071; MetaNetX MNXR96132.
- 1-(5-Phosphoribosyl)-ATP + H2O → 1-(5-Phosphoribosyl)-AMP + H+ + Diphosphate in the cytoplasm. Phosphoribosyl-ATP pyrophosphatase (EC 3.6.1.31), encoded by G_CUR72421__46__1 [CUR72421.1]. Rhea 22829, 22828; KEGG R04035; MetaNetX MNXR103155.
- 1-(5-Phosphoribosyl)-AMP + H2O → 1-(5-Phosphoribosyl)-5-[(5-phosphoribosylamino)methylideneamino]imidazole-4-carboxamide in the cytoplasm. Phosphoribosyl-AMP cyclohydrolase (EC 3.5.4.19), encoded by G_CUR72420__46__1 [CUR72420.1]. Rhea 20049, 20050; KEGG R04037; MetaNetX MNXR103154.
- 1-(5-Phosphoribosyl)-5-[(5-phosphoribosylamino)methylideneamino]imidazole-4-carboxamide ⇌ 5-[(5-phospho-1-deoxyribulos-1-ylamino)methylideneamino]-1-(5-phosphoribosyl)imidazole-4-carboxamide in the cytoplasm. 1-(5-phosphoribosyl)-5-[(5-phosphoribosylamino)methylideneamino)imidazole-4-carboxamide isomerase (EC 5.3.1.16), encoded by G_CUR72418__46__1 [CUR72418.1]. Rhea 15471, 15472; KEGG R04640; MetaNetX MNXR103169.
- L-Glutamine + 5-[(5-phospho-1-deoxyribulos-1-ylamino)methylideneamino]-1-(5-phosphoribosyl)imidazole-4-carboxamide → H+ + 5-Amino-1-(5-Phospho-D-ribosyl)imidazole-4-carboxamide + D-erythro-1-(Imidazol-4-yl)glycerol 3-phosphate + L-Glutamate in the cytoplasm. Imidazole-glycerol-3-phosphate synthase (EC 4.1.3.-, 2.4.2.-), encoded by G_CUR72417__46__1 [CUR72417.1] and G_CUR72419__46__1 [CUR72419.1]. Rhea 24796, 24794; KEGG R04558; MetaNetX MNXR100811.
- D-erythro-1-(Imidazol-4-yl)glycerol 3-phosphate → 3-(Imidazol-4-yl)-2-oxopropyl phosphate + H2O in the cytoplasm. Imidazoleglycerol-phosphate dehydratase (EC 4.2.1.19), encoded by G_CUR72416__46__1 [CUR72416.1]. Rhea 11041, 11043; KEGG R03457; MetaNetX MNXR100813.
- L-Glutamate + 3-(Imidazol-4-yl)-2-oxopropyl phosphate → 2-Oxoglutarate + L-Histidinol phosphate in the cytoplasm. Histidinol-phosphate transaminase (EC 2.6.1.9), encoded by G_CUR72415__46__1 [CUR72415.1] or G_CUR74408__46__1 [CUR74408.1]. Rhea 23747, 23745; KEGG R03243; MetaNetX MNXR95852.
- L-Histidinol phosphate + H2O → Phosphate + L-Histidinol in the cytoplasm. Histidinol-phosphatase (EC 3.1.3.15), encoded by G_CUR71739__46__1 [CUR71739.1] or G_CUR72658__46__1 [CUR72658.1]. Rhea 14466, 14467; KEGG R03013; MetaNetX MNXR100642.
- 2 NAD+ + H2O + L-Histidinol → 3 H+ + L-Histidine + 2 NADH in the cytoplasm. Histidinol dehydrogenase (EC 1.1.1.23), encoded by G_CUR72414__46__1 [CUR72414.1]. Rhea 20641, 20642; KEGG R01158; MetaNetX MNXR100587.
- L-Histidine → Ammonium + Urocanate in the cytoplasm. Histidase r (EC 4.3.1.3), encoded by G_CUR72316__46__1 [CUR72316.1].
- H2O + Urocanate → 4-Imidazolone-5-propanoate in the cytoplasm. Urocanase (EC 4.2.1.49), encoded by G_CUR72318__46__1 [CUR72318.1].
- H2O + 4-Imidazolone-5-propanoate → N-Formimino-L-glutamate in the cytoplasm. 4 Imidazolone 5 propanoate propionase, encoded by G_CUR72315__46__1 [CUR72315.1].
- H2O + N-Formimino-L-glutamate → L-Glutamate + Formamide in the cytoplasm. N Formimino L glutamate formiminohydrolase, encoded by G_CUR75555__46__1 [CUR75555.1].

Genes: G_CUR72414__46__1, G_CUR72416__46__1, G_CUR73416__46__1, G_CUR72421__46__1, G_CUR72420__46__1, G_CUR72415__46__1, G_CUR74408__46__1, G_CUR71739__46__1, G_CUR72658__46__1, G_CUR72316__46__1, G_CUR75555__46__1, G_CUR72418__46__1, G_CUR72318__46__1, G_CUR72413__46__1, G_CUR74416__46__1, G_CUR72417__46__1, G_CUR72419__46__1, G_CUR72315__46__1